Tyrosine Biosynthesis (SMP0321861, PW327535)

Organism: Neisseria elongata subsp. glycolytica ATCC 29315
Category: Metabolite Pathway / Metabolic
Propagated by homology from SMP0000826

Description
Tyrosine is one of the amino acid used in protein synthesis. The tyrosine biosynthesis pathways is connected with the chorismate biosynthesis pathway. Chorismate biosynthesis produce the chorismate, which can further be converted to prephenate by T-protein. Combined with cofactor, NAD, prephenate has been further converted to 4-Hydroxyphenylpyruvic acid by T-protein with generated NADH and carbon dioxide. Tyrosine aminotransferase catalyzes 4-Hydroxyphenylpyruvic acid to tyrosine, and also converts glutamic acid to oxoglutaric acid. Tyrosine will be further catalyzed into various molecules such as 2-iminoacetate, p-Cresol, 5'Deoxyadenosine and L-Methionine; or it will be exported from cell via the lysine exporter.